A KEGG organism pathway
Organism: Arthrobacter sp. Hiyo4 (Prokaryotes > Bacteria > Actinomycetota > Arthrobacter)
Genes are placed on KEGG's reference pathway by orthology. The organism may not use every step.

## Reaction sequence 1 (genes listed for only part of it)
1. Pyruvate => (R)-2-Methylmalate. Reaction R07399. No gene is listed for this step.
2. (R)-2-Methylmalate <=> 2-Methylmaleate. (R)-2-Methylmalate <=> 2-Methylmaleate + H2O (R03896, EC 4.2.1.35). Catalysed by 3-isopropylmalate/(R)-2-methylmalate dehydratase large subunit: AHiyo4_29680; 3-isopropylmalate/(R)-2-methylmalate dehydratase small subunit: AHiyo4_29670, AHiyo4_45510.
3. 2-Methylmaleate <=> D-erythro-3-Methylmalate. 2-Methylmaleate + H2O <=> D-erythro-3-Methylmalate (R03898, EC 4.2.1.35). Catalysed by 3-isopropylmalate/(R)-2-methylmalate dehydratase large subunit: AHiyo4_29680; 3-isopropylmalate/(R)-2-methylmalate dehydratase small subunit: AHiyo4_29670, AHiyo4_45510.
4. D-erythro-3-Methylmalate <=> 2-Oxobutanoate. 2-Oxobutanoate + CO2 + NADH + H+ <=> D-erythro-3-Methylmalate + NAD+ (R00994, EC 1.1.1.85). Catalysed by 3-isopropylmalate dehydrogenase: AHiyo4_29900.

## Further reactions
- Pyruvate => (S)-2-Acetolactate. (S)-2-Acetolactate + CO2 <=> 2 Pyruvate (R00226, EC 2.2.1.6). Catalysed by acetolactate synthase I/II/III large subunit: AHiyo4_09730, AHiyo4_30050; acetolactate synthase I/III small subunit: AHiyo4_30030.
- Itaconate <=> Itaconyl-CoA. ATP + Itaconate + CoA <=> ADP + Orthophosphate + Itaconyl-CoA (R02404, EC 6.2.1.5). Catalysed by succinyl-CoA synthetase alpha subunit: AHiyo4_09230; succinyl-CoA synthetase beta subunit: AHiyo4_09220.
- (3S)-Citramalyl-CoA <=> Itaconyl-CoA. (3S)-Citramalyl-CoA <=> Itaconyl-CoA + H2O (R02491, EC 4.2.1.56). Catalysed by itaconyl-CoA hydratase: AHiyo4_01850.

This pathway is C5-Branched dibasic acid metabolism - Arthrobacter sp. Hiyo4.
KEGG pathway arty00660
Class: Metabolism > Carbohydrate metabolism
